EMBL GEMs Blochmannia endosymbiont of Polyrhachis Hedomyrma turneri 675: Threonine and Lysine Metabolism
Organism: Blochmannia endosymbiont of Polyrhachis Hedomyrma turneri 675
13 reactions and 10 genes.
The model file names no subsystems; reactions are grouped by the subsystem or pathway that their identifiers have in BiGG, VMH, KEGG or MetaCyc, so a group may be only a fragment of its pathway.

- L-Aspartate + ATP <=> 4-Phospho-L-aspartate + ADP in the cytosol. Aspartate kinase (EC 2.7.2.4), encoded by WP_046288644.1.
- L-Aspartate 4-semialdehyde + NADP+ + Phosphate <=> 4-Phospho-L-aspartate + H+ + NADPH in the cytosol. Aspartate-semialdehyde dehydrogenase (EC 1.2.1.11), encoded by WP_046289144.1.
- L-Allo-threonine + NADP+ <=> L-2-Amino-3-oxobutanoate + H+ + NADPH in the cytosol. L-allo-threonine dehydrogenase (EC 1.1.1.381), no gene assigned.
- L-Homoserine + NADP+ <=> L-Aspartate 4-semialdehyde + H+ + NADPH in the cytosol. Homoserine dehydrogenase (NADPH) (EC 1.1.1.3), encoded by WP_046288644.1.
- L-Aspartate 4-semialdehyde + Pyruvate => 2,3-Dihydrodipicolinate + H+ + 2 H2O in the cytosol. Dihydrodipicolinate synthase, encoded by WP_046288970.1.
- 2,3-Dihydrodipicolinate + H+ + NADPH => NADP+ + 2,3,4,5-Tetrahydrodipicolinate in the cytosol. Dihydrodipicolinate reductase (NADPH) (EC 1.3.1.26), encoded by WP_046288653.1.
- H2O + Succinyl-CoA + 2,3,4,5-Tetrahydrodipicolinate => CoA + N-Succinyl-2-L-amino-6-oxoheptanedioate in the cytosol. Tetrahydrodipicolinate succinylase (EC 2.3.1.117), encoded by WP_046288784.1.
- 2-Oxoglutarate + N-Succinyl-LL-2,6-diaminoheptanedioate <=> L-Glutamate + N-Succinyl-2-L-amino-6-oxoheptanedioate in the cytosol. Succinyldiaminopimelate transaminase (EC 2.6.1.17), no gene assigned.
- ATP + L-Homoserine => ADP + H+ + O-Phospho-L-homoserine in the cytosol. Homoserine kinase (EC 2.7.1.39), encoded by WP_046288645.1.
- H2O + O-Phospho-L-homoserine => Phosphate + L-Threonine in the cytosol. Threonine synthase (EC 4.2.3.1), encoded by WP_046288646.1.
- H2O + N-Succinyl-LL-2,6-diaminoheptanedioate => LL-2,6-Diaminoheptanedioate + Succinate in the cytosol. Succinyl-diaminopimelate desuccinylase (EC 3.5.1.18), encoded by WP_046288968.1.
- LL-2,6-Diaminoheptanedioate <=> Meso-2,6-Diaminoheptanedioate in the cytosol. Diaminopimelate epimerase (EC 5.1.1.7), encoded by WP_046289017.1.
- Meso-2,6-Diaminoheptanedioate + H+ => CO2 + L-Lysine in the cytosol. Diaminopimelate decarboxylase (EC 4.1.1.20), encoded by WP_046288760.1.

Genes: WP_046289144.1, WP_046288644.1, WP_046288760.1, WP_046289017.1, WP_046288653.1, WP_046288970.1, WP_046288645.1, WP_046288968.1, WP_046288784.1, WP_046288646.1